Cardiolipin Biosynthesis CL(a-13:0/a-25:0/i-20:0/a-13:0) (SMP0045187, PW046091)

Organism: Homo sapiens
Category: Disease

Reactions:
1. NADH + Dihydroxyacetone phosphate + Hydrogen Ion => NAD + Glycerol 3-phosphate; catalyst: Glycerol-3-phosphate dehydrogenase [NAD(+)], cytoplasmic (GPD1)
2. Anteisotridecanoyl-CoA + Glycerol 3-phosphate => Coenzyme A + LPA(a-13:0/0:0); catalyst: Glycerol-3-phosphate acyltransferase 1, mitochondrial (GPAM)
3. Anteisopentacosanoyl-CoA + LPA(a-13:0/0:0) => Coenzyme A + PA(a-13:0/a-25:0); catalyst: 1-acyl-sn-glycerol-3-phosphate acyltransferase epsilon (AGPAT5)
4. Cytidine triphosphate + PA(a-13:0/a-25:0) => CDP-DG(a-13:0/a-25:0) + Pyrophosphate; catalyst: Phosphatidate cytidylyltransferase 2 (CDS2); EC 2.7.7.41
5. CDP-DG(a-13:0/a-25:0) + Glycerol 3-phosphate => PGP(a-13:0/a-25:0) + Cytidine monophosphate; catalyst: CDP-diacylglycerol--glycerol-3-phosphate 3-phosphatidyltransferase, mitochondrial (PGS1); EC 2.7.8.5
6. PGP(a-13:0/a-25:0) + Water => PG(a-13:0/a-25:0) + Phosphate; catalyst: Phosphatidylglycerophosphatase and protein-tyrosine phosphatase 1 (PTPMT1)
7. CDP-DG(i-20:0/a-13:0) + PG(a-13:0/a-25:0) => Cytidine monophosphate + CL(a-13:0/a-25:0/i-20:0/a-13:0); catalyst: Cardiolipin synthase (CRLS1)

Linked pathways:
Glycolysis via Dihydroxyacetone phosphate

Proteins:
Phosphatidate cytidylyltransferase 2 (CDS2, O95674); Cardiolipin synthase (CRLS1, Q9UJA2); CDP-diacylglycerol--glycerol-3-phosphate 3-phosphatidyltransferase, mitochondrial (PGS1, Q32NB8); Glycerol-3-phosphate acyltransferase 1, mitochondrial (GPAM, Q9HCL2); Glycerol-3-phosphate dehydrogenase [NAD(+)], cytoplasmic (GPD1, P21695); Phosphatidylglycerophosphatase and protein-tyrosine phosphatase 1 (PTPMT1, Q8WUK0); 1-acyl-sn-glycerol-3-phosphate acyltransferase epsilon (AGPAT5, Q9NUQ2)

Metabolites:
Anteisopentacosanoyl-CoA; Anteisotridecanoyl-CoA; CDP-DG(a-13:0/a-25:0); CDP-DG(i-20:0/a-13:0); CL(a-13:0/a-25:0/i-20:0/a-13:0); Coenzyme A; Cytidine monophosphate; Cytidine triphosphate; Dihydroxyacetone phosphate; Glycerol 3-phosphate; Hydrogen Ion; LPA(a-13:0/0:0); NAD; NADH; PA(a-13:0/a-25:0); PG(a-13:0/a-25:0); PGP(a-13:0/a-25:0); Phosphate; Pyrophosphate; Water

Summary:
Cardiolipin (CL) is an important component of the inner mitochondrial membrane where it constitutes about 20% of the total lipid composition. It is essential for the optimal function of numerous enzymes that are involved in mitochondrial energy metabolism. (Wikipedia) Cardiolipin biosynthesis occurs mainly in the mitochondria, but there also exists an alternative synthesis route for CDP-diacylglycerol that takes place in the endoplasmic reticulum. This second route may supplement this pathway. All membrane-localized enzymes are coloured dark green in the image. First, dihydroxyacetone phosphate (or glycerone phosphate) from glycolysis is used by the cytosolic enzyme glycerol-3-phosphate dehydrogenase [NAD(+)] to synthesize sn-glycerol 3-phosphate. Second, the mitochondrial outer membrane enzyme glycerol-3-phosphate acyltransferase esterifies an acyl-group to the sn-1 position of sn-glycerol 3-phosphate to form 1-acyl-sn-glycerol 3-phosphate (lysophosphatidic acid or LPA). Third, the enzyme 1-acyl-sn-glycerol-3-phosphate acyltransferase converts LPA into phosphatidic acid (PA or 1,2-diacyl-sn-glycerol 3-phosphate) by esterifying an acyl-group to the sn-2 position of the glycerol backbone. PA is then transferred to the inner mitochondrial membrane to continue cardiolipin synthesis. Fourth, magnesium-dependent phosphatidate cytidylyltransferase catalyzes the conversion of PA into CDP-diacylglycerol. Fifth, CDP-diacylglycerol--glycerol-3-phosphate 3-phosphatidyltransferase synthesizes phosphatidylglycerophosphate (PGP). Sixth, phosphatidylglycerophosphatase and protein-tyrosine phosphatase dephosphorylates PGP to form phosphatidylglycerol (PG). Last, cardiolipin synthase catalyzes the synthesis of cardiolipin by transferring a phosphatidyl group from a second CDP-diacylglycerol to PG. It requires a divalent metal cation cofactor. Newly synthesized cardiolipins undergo remodeling, a process carried out by the enzyme tafazzin. A mutated tafazzin gene disrupts this post-synthetic remodeling and causes Barth syndrome (BTHS), an X-linked human disease (PMID: 16973164). BTHS patients seem to lack acyl specificity and consequently, many potential cardiolipin species can exist (PMID: 16226238).

References:
PMID 16678169, PMID 21173190, PMID 22409430, PMID 18238778, PMID 16460752, PMID 24549054, PMID 7772607, PMID 14702039, PMID 17974005